alpha-Linolenic acid metabolism - Bacillus amyloliquefaciens LL3
KEGG pathway bql00592
Organism: Bacillus amyloliquefaciens LL3 (Prokaryotes > Bacteria > Bacilli > Bacillus)
Projected from a reference pathway through KEGG orthologs, so not all of it need apply to this organism.
Class: Metabolism > Lipid metabolism

[Reactions]
* 3-Oxo-OPC8-CoA => OPC6-CoA. OPC6-CoA + Acetyl-CoA <=> CoA + 3-Oxo-OPC8-CoA (R07891, EC 2.3.1.16). Catalysed by acetyl-CoA acyltransferase: fadA (LL3_03403).
* 3-Oxo-OPC6-CoA => OPC4-CoA. OPC4-CoA + Acetyl-CoA <=> CoA + 3-Oxo-OPC6-CoA (R07895, EC 2.3.1.16). Catalysed by acetyl-CoA acyltransferase: fadA.
* 3-Oxo-OPC4-CoA => (+)-7-Isojasmonic acid CoA. (+)-7-Isojasmonic acid CoA + Acetyl-CoA <=> CoA + 3-Oxo-OPC4-CoA (R07899, EC 2.3.1.16). Catalysed by acetyl-CoA acyltransferase: fadA.
